iCre1355_mixo (pramotec/GSMN_chlamy): Galactose metabolism
Organism: Chlamydomonas reinhardtii
23 reactions and 20 genes.

1. epimelibiose galactohydrolase, EC 3.2.1.22
   Epimelibiose + H2O -> D-Mannose + D-Galactose  (chloroplast)
   Genes: Cre01.g026250.t1.2 or (Cre16.g666334.t1.1 or Cre16.g666334.t2.1 or Cre16.g666334.t3.1)

2. galactokinase, chloroplast, EC 2.7.1.6
   ATP + D-Galactose -> ADP + alpha-D-Galactose 1-phosphate + H+  (chloroplast)
   Genes: Cre02.g107600.t1.2

3. galactokinase
   ATP + D-Galactose -> ADP + alpha-D-Galactose 1-phosphate + H+  (cytosol)
   Genes: Cre17.g732300.t1.2 or Cre02.g107600.t1.2

4. galactose oxidase, EC 1.1.3.9
   D-Galactose + O2 + H2O -> D-Galactonate + Hydrogen peroxide + H+  (nucleus)
   Genes: Cre06.g278252.t1.1

5. galactosylglycerol galactohydrolase, EC 3.2.1.22
   Galactosylglycerol + H2O -> D-Galactose + Glycerol  (chloroplast)
   Genes: Cre01.g026250.t1.2 or (Cre16.g666334.t1.1 or Cre16.g666334.t2.1 or Cre16.g666334.t3.1)

6. Lactose galactohydrolase, EC 3.2.1.108, 3.2.1.23
   Lactose + H2O -> alpha-D-glucose + D-Galactose  (chloroplast)
   Genes: Cre02.g117200.t1.2 or (Cre02.g117250.t1.1 or Cre02.g117250.t2.1) or Cre02.g119700.t1.1 or Cre08.g379450.t1.1

7. Melibiitol galactohydrolase, EC 3.2.1.22
   melibiitol + H2O -> D-Sorbitol + D-Galactose  (chloroplast)
   Genes: Cre01.g026250.t1.2 or (Cre16.g666334.t1.1 or Cre16.g666334.t2.1 or Cre16.g666334.t3.1)

8. 3-O-alpha-D-Galactosyl-1D-myo-inositol galactohydrolase, EC 3.2.1.22
   1-alpha-D-Galactosyl-myo-inositol + H2O -> myo-Inositol + D-Galactose  (chloroplast)
   Genes: Cre01.g026250.t1.2 or (Cre16.g666334.t1.1 or Cre16.g666334.t2.1 or Cre16.g666334.t3.1)

9. Glucuronokinase
   ATP + D-Glucuronate -> ADP + D-Glucuronate 1-phosphate  (cytosol)
   Genes: Cre02.g107600.t1.2

10. UTP---glucose-1-phosphate uridylyltransferase
   UTP + D-Glucose 1-phosphate + H+ -> Diphosphate + UDP-glucose  (cytosol)
   Genes: Cre04.g229700.t1.2

11. UDP-glucose 4-epimerase
   UDP-glucose <-> UDP-galactose  (cytosol)
   Genes: Cre09.g401022.t1.2 or Cre04.g214502.t1.1

12. inositol 3-alpha-galactosyltransferase, EC 2.4.1.123
   UDP-galactose + myo-Inositol -> UDP + 1-alpha-D-Galactosyl-myo-inositol + H+  (cytosol)
   Genes: Cre10.g422450.t1.2

13. 1-alpha-D-Galactosyl-myo-inositol:sucrose, EC 2.4.1.82
   1-alpha-D-Galactosyl-myo-inositol + Sucrose -> myo-Inositol + Raffinose  (cytosol)

14. galactinol---raffinose galactosyltransferase, EC 2.4.1.67
   1-alpha-D-Galactosyl-myo-inositol + Raffinose -> myo-Inositol + stachyose  (chloroplast)
   Genes: Cre16.g666334.t1.1 or Cre16.g666334.t2.1 or Cre16.g666334.t3.1

15. stachyose fructohydrolase
   stachyose + H2O -> manninotriose + beta-D-fructose  (chloroplast)
   Genes: Cre12.g488000.t1.2 or Cre12.g488050.t1.2 or Cre12.g507051.t1.1

16. manninotriose galactohydrolase, EC 3.2.1.22
   manninotriose + H2O -> D-Galactose + Melibiose  (chloroplast)
   Genes: Cre01.g026250.t1.2 or (Cre16.g666334.t1.1 or Cre16.g666334.t2.1 or Cre16.g666334.t3.1)

17. melibiose galactohydrolase (glc-A)
   Melibiose + H2O -> D-Galactose + alpha-D-glucose  (chloroplast)
   Genes: Cre01.g026250.t1.2 or (Cre16.g666334.t1.1 or Cre16.g666334.t2.1 or Cre16.g666334.t3.1)

18. melibiose galactohydrolase (glc-B), EC 3.2.1.22
   Melibiose + H2O -> D-Galactose + beta-D-glucose  (chloroplast)
   Genes: Cre01.g026250.t1.2 or (Cre16.g666334.t1.1 or Cre16.g666334.t2.1 or Cre16.g666334.t3.1)

19. stachyose galactohydrolase, EC 3.2.1.22, 3.2.1.26
   stachyose + H2O -> Raffinose + D-Galactose  (chloroplast)
   Genes: Cre01.g026250.t1.2 or (Cre16.g666334.t1.1 or Cre16.g666334.t2.1 or Cre16.g666334.t3.1)

20. raffinose fructohydrolase
   Raffinose + H2O -> Melibiose + beta-D-fructose  (chloroplast)
   Genes: Cre12.g488000.t1.2 or Cre12.g488050.t1.2 or Cre12.g507051.t1.1

21. Raffinose galactohydrolase, EC 3.2.1, 3.2.1.22
   Raffinose + H2O -> D-Galactose + Sucrose  (chloroplast)
   Genes: Cre01.g026250.t1.2 or (Cre16.g666334.t1.1 or Cre16.g666334.t2.1 or Cre16.g666334.t3.1)

22. sucrose glucohydrolase (glc-A), EC 3.2.1.20, 3.2.1.26, 3.2.1.48
   Sucrose + H2O -> beta-D-fructose + alpha-D-glucose  (chloroplast)
   Genes: Cre03.g194700.t1.1

23. sucrose glucohydrolase (glc-B)
   Sucrose + H2O -> beta-D-fructose + beta-D-glucose  (chloroplast)
   Genes: Cre03.g194700.t1.1